Transport in an organism or community that the file does not name (part 2 of 2)
Subsystem of SRR9220534.asm1 (Gibbons-Lab/2021_microbiome_course_data), a genome-scale metabolic model of an organism or community that the file does not name. It holds 219 reactions and 246 genes.
The model file names no subsystems; reactions are grouped by the subsystem or pathway that their identifiers have in BiGG, VMH, KEGG or MetaCyc, so a group may be only a fragment of its pathway.

114. Tripeptide transport
   ATP [cytosol] + H2O [cytosol] + Lysine-glutamine-glycine tripeptide [extracellular space] -> ADP [cytosol] + H+ [cytosol] + Lysine-glutamine-glycine tripeptide [cytosol] + Phosphate [cytosol]
   Genes: k141_37_335

115. L lysine transport out via proton antiport reversible
   H+ [extracellular space] + L-Lysine [cytosol] -> H+ [cytosol] + L-Lysine [extracellular space]
   Genes: k141_108_282 or k141_52_25
   MetaNetX MNXR101267

116. MALTHPabc
   ATP [cytosol] + H2O [cytosol] + Maltoheptaose [extracellular space] -> ADP [cytosol] + H+ [cytosol] + Maltoheptaose [cytosol] + Phosphate [cytosol]
   Genes: k141_100_173 and k141_25_86
   MetaNetX MNXR101352

117. Maltohexaose transport via ABC system
   ATP [cytosol] + H2O [cytosol] + Maltohexaose [extracellular space] -> ADP [cytosol] + H+ [cytosol] + Maltohexaose [cytosol] + Phosphate [cytosol]
   Genes: k141_100_172 and k141_100_173 and k141_25_86
   MetaNetX MNXR101353

118. Maltotriose transport via ABC system, EC 3.6.3
   ATP [cytosol] + H2O [cytosol] + Maltotriose [extracellular space] -> ADP [cytosol] + H+ [cytosol] + Maltotriose [cytosol] + Phosphate [cytosol]
   Genes: (k141_100_171 and k141_100_173) or (k141_100_171 and k141_100_172 and k141_100_173) or (k141_100_172 and k141_100_173 and k141_25_86)
   MetaNetX MNXR101358

119. Maltose transport via ABC system, EC 3.6.3.19
   ATP [cytosol] + H2O [cytosol] + Maltose [extracellular space] -> ADP [cytosol] + H+ [cytosol] + Maltose [cytosol] + Phosphate [cytosol]
   Genes: k141_100_173 or k141_25_85 or k141_25_86 or (k141_100_171 and k141_100_173) or (k141_100_172 and k141_100_173) or (k141_100_172 and k141_25_85) or (k141_100_173 and k141_25_86) or (k141_100_171 and k141_100_172 and k141_100_173) or (k141_100_173 and k141_25_84 and k141_25_86)
   Rhea 22132, 22133; MetaNetX MNXR101362

120. Maltose transport via PEP:Pyr PTS
   Maltose [extracellular space] + Phosphoenolpyruvate [cytosol] -> Maltose 6'-phosphate [cytosol] + Pyruvate [cytosol]
   Genes: (k141_15_49 and k141_64_142) or (k141_37_349 and k141_64_143) or (k141_55_74 and k141_64_142)
   MetaNetX MNXR101363

121. L malate reversible transport via proton symport
   H+ [extracellular space] + L-Malate [extracellular space] -> H+ [cytosol] + L-Malate [cytosol]
   Genes: k141_100_65 or k141_108_450 or k141_19_21 or k141_76_166
   MetaNetX MNXR101372

122. Namalate symporter
   L-Malate [extracellular space] + Sodium [extracellular space] -> L-Malate [cytosol] + Sodium [cytosol]
   Genes: k141_108_450
   MetaNetX MNXR101368

123. Na+/malate symporter
   L-Malate [extracellular space] + Sodium [extracellular space] -> L-Malate [periplasm] + Sodium [periplasm]
   Genes: k141_19_21
   MetaNetX MNXR101368

124. D-mannose transport via PEP:Pyr PTS
   D-Mannose [extracellular space] + Phosphoenolpyruvate [cytosol] -> D-Mannose 6-phosphate [cytosol] + Pyruvate [cytosol]
   Genes: k141_99_129 or (k141_37_152 and k141_64_142) or (k141_37_152 and k141_99_131) or (k141_37_153 and k141_64_142) or (k141_37_154 and k141_64_142) or (k141_46_83 and k141_46_84) or (k141_64_142 and k141_68_85) or (k141_100_185 and k141_37_152 and k141_99_132) or (k141_100_186 and k141_37_152 and k141_99_131) or (k141_15_49 and k141_64_142 and k141_68_85) or (k141_46_83 and k141_46_84 and k141_99_63) or (k141_100_186 and k141_37_152 and k141_37_154 and k141_99_131)
   MetaNetX MNXR101401

125. Melibiose transport via ABC system (import)
   ATP [cytosol] + H2O [cytosol] + Melibiose [extracellular space] -> ADP [cytosol] + H+ [cytosol] + Melibiose [cytosol] + Phosphate [cytosol]
   Genes: k141_100_171 and k141_100_172 and k141_100_173
   MetaNetX MNXR138586

126. D-methionine transport via ABC system
   ATP [cytosol] + H2O [cytosol] + D-Methionine [extracellular space] -> ADP [cytosol] + H+ [cytosol] + D-Methionine [cytosol] + Phosphate [cytosol]
   Genes: (k141_75_2 and k141_75_3) or (k141_37_57 and k141_37_58 and k141_64_57) or (k141_75_2 and k141_75_3 and k141_75_4) or (k141_75_2 and k141_75_3 and k141_76_16)
   Rhea 29767, 29768; MetaNetX MNXR101472

127. L-Methionine S-oxide transport via ABC system
   ATP [cytosol] + H2O [cytosol] + L-Methionine Sulfoxide [extracellular space] -> ADP [cytosol] + H+ [cytosol] + L-Methionine Sulfoxide [cytosol] + Phosphate [cytosol]
   Genes: k141_75_3 or (k141_75_3 and k141_75_4)

128. L-Methionine R-oxide transport via ABC system
   ATP [cytosol] + H2O [cytosol] + L-methionine-R-sulfoxide [extracellular space] -> ADP [cytosol] + H+ [cytosol] + L-methionine-R-sulfoxide [cytosol] + Phosphate [cytosol]
   Genes: k141_75_3 or (k141_75_3 and k141_75_4)

129. L methionine R oxide transport via ABC system
   ATP [cytosol] + H2O [cytosol] + L methionine R oxide [extracellular space] -> ADP [cytosol] + H+ [cytosol] + L methionine R oxide [cytosol] + Phosphate [cytosol]
   Genes: (k141_37_57 and k141_37_58 and k141_64_57) or (k141_75_2 and k141_75_3 and k141_75_4)
   MetaNetX MNXR101487

130. L methionine S oxide transport via ABC system
   ATP [cytosol] + H2O [cytosol] + L Methionine S oxide [extracellular space] -> ADP [cytosol] + H+ [cytosol] + L Methionine S oxide [cytosol] + Phosphate [cytosol]
   Genes: (k141_37_57 and k141_37_58 and k141_64_57) or (k141_75_2 and k141_75_3 and k141_75_4)
   MetaNetX MNXR101482

131. L-methionine transport via ABC system
   ATP [cytosol] + H2O [cytosol] + L-Methionine [extracellular space] -> ADP [cytosol] + H+ [cytosol] + L-Methionine [cytosol] + Phosphate [cytosol]
   Genes: k141_18_66 or k141_30_83 or k141_37_57 or k141_37_58 or k141_75_3 or (k141_75_2 and k141_75_3) or (k141_75_3 and k141_75_4) or (k141_37_57 and k141_37_58 and k141_64_57) or (k141_75_2 and k141_75_3 and k141_75_4) or (k141_75_2 and k141_75_3 and k141_76_16)
   Rhea 29779, 29780; MetaNetX MNXR101489

132. Mannitol transport via PEP:Pyr PTS
   D-Mannitol [extracellular space] + Phosphoenolpyruvate [cytosol] -> D-Mannitol 1-phosphate [cytosol] + Pyruvate [cytosol]
   Genes: (k141_64_142 and k141_76_97) or (k141_68_83 and k141_76_97) or (k141_64_142 and k141_68_83 and k141_76_97)
   MetaNetX MNXR101677

133. Methanesulfonate transport via ABC system
   ATP [cytosol] + H2O [cytosol] + Methanesulfonate [extracellular space] -> ADP [cytosol] + H+ [cytosol] + Methanesulfonate [cytosol] + Phosphate [cytosol]
   Genes: k141_105_127 and k141_18_74
   MetaNetX MNXR101741

134. NADH: quinone oxidoreductas, NQR-type
   4 H+ [cytosol] + Sodium [cytosol] + Nicotinamide adenine dinucleotide - reduced [cytosol] + Ubiquinone-8 [cytosol] -> 3 H+ [periplasm] + Sodium [periplasm] + Nicotinamide adenine dinucleotide [cytosol] + Ubiquinol-8 [cytosol]
   Genes: k141_37_338
   MetaNetX MNXR101878

135. Sodium proton antiporter (H:NA is 2)
   2 H+ [extracellular space] + Sodium [cytosol] -> 2 H+ [cytosol] + Sodium [extracellular space]
   Genes: k141_25_183 or k141_64_27
   Rhea 29251, 29252; MetaNetX MNXR101915

136. Nitrate transport in via proton symport
   H+ [extracellular space] + Nitrate [extracellular space] -> H+ [cytosol] + Nitrate [cytosol]
   Genes: k141_20_61 or k141_64_226
   MetaNetX MNXR101993

137. Octadecanoate transport via proton symport
   H+ [periplasm] + Octadecanoate (n-C18:0) [periplasm] -> H+ [cytosol] + Octadecanoate (n-C18:0) [cytosol]
   Genes: k141_64_95
   MetaNetX MNXR102142

138. Octadecenoate transport via proton symport
   H+ [periplasm] + Octadecenoate (n-C18:1) [periplasm] -> H+ [cytosol] + Octadecenoate (n-C18:1) [cytosol]
   Genes: k141_64_95
   MetaNetX MNXR102143

139. L phenylalanine reversible transport via proton symport
   H+ [extracellular space] + L-Phenylalanine [extracellular space] -> H+ [cytosol] + L-Phenylalanine [cytosol]
   Genes: k141_75_89 or k141_90_4
   Rhea 28923, 28924; MetaNetX MNXR102635

140. Phosphate transport via ABC system, EC 3.6.3.27
   ATP [cytosol] + H2O [cytosol] + Phosphate [extracellular space] -> ADP [cytosol] + H+ [cytosol] + 2 Phosphate [cytosol]
   Genes: k141_108_379 or k141_55_34 or k141_55_35 or k141_55_36 or (k141_30_82 and k141_55_36) or (k141_55_34 and k141_55_36) or (k141_55_35 and k141_55_36) or (k141_55_34 and k141_55_35 and k141_55_36)
   Rhea 24440, 24441; MetaNetX MNXR102870

141. Phosphate transport in/out via three Na+ symporter
   3 Sodium [extracellular space] + Phosphate [extracellular space] -> 3 Sodium [cytosol] + Phosphate [cytosol]
   Genes: k141_48_22
   MetaNetX MNXR102874

142. Diphosphate transport in via ABC system
   ATP [cytosol] + H2O [cytosol] + Diphosphate [extracellular space] -> ADP [cytosol] + H+ [cytosol] + Phosphate [cytosol] + Diphosphate [cytosol]
   Genes: k141_55_36
   MetaNetX MNXR103111

143. Diphosphate transporter,
   H+ [extracellular space] + Diphosphate [extracellular space] -> H+ [cytosol] + Diphosphate [cytosol]
   Genes: k141_108_379

144. Tripeptide Opp3 transport
   ATP [cytosol] + H2O [cytosol] + Proline-histidine-glutamine tripeptide [extracellular space] -> ADP [cytosol] + H+ [cytosol] + Phosphate [cytosol] + Proline-histidine-glutamine tripeptide [cytosol]
   Genes: k141_20_78 and k141_20_79 and k141_20_80 and k141_20_81 and k141_30_60

145. L-proline transport via ABC system
   ATP [cytosol] + H2O [cytosol] + L-Proline [extracellular space] -> ADP [cytosol] + H+ [cytosol] + Phosphate [cytosol] + L-Proline [cytosol]
   Genes: k141_18_66 or k141_30_83 or k141_37_57 or k141_37_58 or k141_68_122 or k141_92_5 or (k141_108_24 and k141_108_25) or (k141_68_122 and k141_68_123)
   Rhea 29815, 29816; MetaNetX MNXR103210

146. Putrescine transport via ABC system, EC 3.6.3.31
   ATP [cytosol] + H2O [cytosol] + Putrescine [extracellular space] -> ADP [cytosol] + H+ [cytosol] + Phosphate [cytosol] + Putrescine [cytosol]
   Genes: k141_102_100 or k141_30_32 or k141_33_38 or (k141_102_100 and k141_102_97 and k141_102_98) or (k141_102_100 and k141_102_97 and k141_102_98 and k141_30_31) or (k141_102_100 and k141_102_98 and k141_102_99 and k141_30_33) or (k141_102_97 and k141_30_30 and k141_30_31 and k141_30_32)
   Rhea 29995, 29996; MetaNetX MNXR103338

147. Agmatine/putrescine antiporter (periplasm)
   Agmatine [periplasm] + Putrescine [cytosol] <-> Agmatine [cytosol] + Putrescine [periplasm]
   Genes: k141_2_8
   MetaNetX MNXR95553

148. Riboflavin transport in via proton symport
   H+ [extracellular space] + Riboflavin C17H20N4O6 [extracellular space] -> H+ [cytosol] + Riboflavin C17H20N4O6 [cytosol]
   Genes: k141_108_291
   MetaNetX MNXR104030

149. L-rhamnose transport (ATP-dependent)
   ATP [cytosol] + H2O [cytosol] + L-Rhamnose [extracellular space] -> ADP [cytosol] + H+ [cytosol] + Phosphate [cytosol] + L-Rhamnose [cytosol]
   Genes: k141_20_80 and k141_76_151 and k141_76_152
   MetaNetX MNXR104040

150. Salicin transport via PEP:Pyr PTS
   Phosphoenolpyruvate [cytosol] + Salicin [extracellular space] -> Pyruvate [cytosol] + Salicin 6-phosphate [cytosol]
   Genes: k141_64_142 or (k141_108_57 and k141_64_142)
   MetaNetX MNXR104266

151. Tripeptide transport
   ATP [cytosol] + H2O [cytosol] + Serine-glutamine-glycine tripeptide [extracellular space] -> ADP [cytosol] + H+ [cytosol] + Phosphate [cytosol] + Serine-glutamine-glycine tripeptide [cytosol]
   Genes: k141_37_335 or (k141_20_78 and k141_20_79 and k141_20_80 and k141_20_81 and k141_30_60)

152. L-serine transport via ABC system (periplasm)
   ATP [cytosol] + H2O [cytosol] + L-Serine [periplasm] -> ADP [cytosol] + H+ [cytosol] + Phosphate [cytosol] + L-Serine [cytosol]
   Genes: k141_25_80 and k141_25_81 and k141_25_82
   MetaNetX MNXR104351

153. L serine reversible transport via proton symport
   H+ [extracellular space] + L-Serine [extracellular space] -> H+ [cytosol] + L-Serine [cytosol]
   Genes: k141_108_141 or k141_23_2 or k141_68_96 or k141_90_4
   Rhea 28887, 28888; MetaNetX MNXR104352

154. SKMt2
   H+ [extracellular space] + Shikimate [extracellular space] -> H+ [cytosol] + Shikimate [cytosol]
   Genes: k141_76_176
   Rhea 28971, 28972; MetaNetX MNXR104393

155. Siderophore Mediated Iron Acquisition: Staphyloferrin B transport via ABC
   ATP [cytosol] + H2O [cytosol] + Iron bound extracellular staphyloferrin A [extracellular space] -> ADP [cytosol] + Fe2+ [cytosol] + H+ [cytosol] + Phosphate [cytosol] + Staphyloferrin A [cytosol]
   Genes: k141_41_62 and k141_93_4 and k141_93_5 and k141_93_6

156. Siderophore Mediated Iron Acquisition: Staphyloferrin A export
   ATP [cytosol] + H2O [cytosol] + Staphyloferrin A [cytosol] -> ADP [cytosol] + H+ [cytosol] + Phosphate [cytosol] + Staphyloferrin A [extracellular space]
   Genes: k141_108_416 and k141_41_60 and k141_41_62

157. Sulfate transport in via proton symport
   H+ [extracellular space] + Sulfate [extracellular space] -> H+ [cytosol] + Sulfate [cytosol]
   Genes: k141_20_42
   Rhea 28574, 28575; MetaNetX MNXR104466

158. Spermidine transport via ABC system, EC 3.6.3.31
   ATP [cytosol] + H2O [cytosol] + Spermidine [extracellular space] -> ADP [cytosol] + H+ [cytosol] + Phosphate [cytosol] + Spermidine [cytosol]
   Genes: k141_102_100 or k141_102_98 or (k141_102_100 and k141_102_97 and k141_102_98) or (k141_102_100 and k141_102_97 and k141_102_98 and k141_30_31) or (k141_102_100 and k141_102_98 and k141_102_99 and k141_30_33) or (k141_102_97 and k141_30_30 and k141_30_31 and k141_30_32)
   Rhea 29999, 30000; MetaNetX MNXR104494

159. Sucrose ABC transporter (periplasm)
   ATP [cytosol] + H2O [cytosol] + Sucrose [periplasm] -> ADP [cytosol] + H+ [cytosol] + Phosphate [cytosol] + Sucrose [cytosol]
   Genes: k141_100_170 and k141_100_172
   MetaNetX MNXR104639

160. Sucrose transport via PEP:Pyr PTS
   Phosphoenolpyruvate [cytosol] + Sucrose [extracellular space] -> Pyruvate [cytosol] + Sucrose 6-phosphate [cytosol]
   Genes: k141_48_140 or k141_64_142 or (k141_48_140 and k141_64_142) or (k141_64_142 and k141_64_154)
   MetaNetX MNXR104643

161. Sulfoacetate transport via ABC system
   ATP [cytosol] + H2O [cytosol] + Sulfoacetate [extracellular space] -> ADP [cytosol] + H+ [cytosol] + Phosphate [cytosol] + Sulfoacetate [cytosol]
   Genes: k141_105_127 and k141_18_74
   MetaNetX MNXR104645

162. Sulfate transport via ABC system, EC 3.6.3.25
   ATP [cytosol] + H2O [cytosol] + Sulfate [extracellular space] -> ADP [cytosol] + H+ [cytosol] + Phosphate [cytosol] + Sulfate [cytosol]
   Genes: k141_64_147 or (k141_19_15 and k141_19_16) or (k141_19_15 and k141_75_132) or (k141_19_16 and k141_64_148) or (k141_64_148 and k141_75_132) or (k141_46_48 and k141_64_147 and k141_64_148 and k141_64_149)
   Rhea 10192, 10193; MetaNetX MNXR104655

163. Sulfur diffusion
   Sulfur [extracellular space] <-> Sulfur [cytosol]
   Genes: none (spontaneous)
   MetaNetX MNXR138845

164. Tartrate/succinate antiporter
   Succinate [cytosol] + L-tartrate [extracellular space] <-> Succinate [extracellular space] + L-tartrate [cytosol]
   Genes: k141_48_31
   Rhea 29259, 29260; MetaNetX MNXR104723

165. Taurine transport via ABC system, EC 3.6.3.36
   ATP [cytosol] + H2O [cytosol] + Taurine [extracellular space] -> ADP [cytosol] + H+ [cytosol] + Phosphate [cytosol] + Taurine [cytosol]
   Genes: k141_105_126 or k141_105_127 or k141_105_128 or (k141_105_127 and k141_18_74) or (k141_18_72 and k141_18_74 and k141_18_75)
   Rhea 14613, 14614; MetaNetX MNXR104732

166. Thymidine transport in via proton symport
   H+ [extracellular space] + Thymidine [extracellular space] -> H+ [cytosol] + Thymidine [cytosol]
   Genes: k141_64_128 or k141_68_88 or k141_68_91
   Rhea 29955, 29956; MetaNetX MNXR104818

167. Thiamine transport via ABC system
   ATP [cytosol] + H2O [cytosol] + Thiamin [extracellular space] -> ADP [cytosol] + H+ [cytosol] + Phosphate [cytosol] + Thiamin [cytosol]
   Genes: k141_30_72
   MetaNetX MNXR138862

168. L threonine reversible transport via proton symport
   H+ [extracellular space] + L-Threonine [extracellular space] -> H+ [cytosol] + L-Threonine [cytosol]
   Genes: k141_90_4
   Rhea 28883, 28884; MetaNetX MNXR104850

169. Trehalose  transport via ABC system
   ATP [cytosol] + H2O [cytosol] + Trehalose [extracellular space] -> ADP [cytosol] + H+ [cytosol] + Phosphate [cytosol] + Trehalose [cytosol]
   Genes: (k141_100_171 and k141_100_173) or (k141_100_173 and k141_25_86)
   MetaNetX MNXR104930

170. Trehalose transport via PEP:Pyr PTS, EC 2.7.1.69
   Phosphoenolpyruvate [cytosol] + Trehalose [extracellular space] -> Pyruvate [cytosol] + Alpha,alpha'-Trehalose 6-phosphate [cytosol]
   Genes: (k141_102_75 and k141_37_349) or (k141_108_57 and k141_64_142) or (k141_48_140 and k141_64_142)
   MetaNetX MNXR104931

171. L tryptophan reversible transport via proton symport
   H+ [extracellular space] + L-Tryptophan [extracellular space] -> H+ [cytosol] + L-Tryptophan [cytosol]
   Genes: k141_75_89 or k141_90_4
   Rhea 28879, 28880; MetaNetX MNXR104950

172. Thiosulfate transport via ABC system, EC 3.6.3.25
   ATP [cytosol] + H2O [cytosol] + Thiosulfate [extracellular space] -> ADP [cytosol] + H+ [cytosol] + Phosphate [cytosol] + Thiosulfate [cytosol]
   Genes: (k141_19_15 and k141_19_16) or (k141_19_15 and k141_75_132) or (k141_19_16 and k141_64_148) or (k141_64_148 and k141_75_132) or (k141_46_48 and k141_64_147 and k141_64_148 and k141_64_149)
   Rhea 29871, 29872; MetaNetX MNXR104964

173. Tetradecanoate transport via proton symport
   H+ [periplasm] + Tetradecanoate (n-C14:0) [periplasm] -> H+ [cytosol] + Tetradecanoate (n-C14:0) [cytosol]
   Genes: k141_64_96
   MetaNetX MNXR104971

174. Tetracyline/H+ Antiport
   H+ [extracellular space] + Tetracycline [cytosol] -> H+ [cytosol] + Tetracycline [extracellular space]
   Genes: k141_102_26

175. L tyrosine reversible transport via proton symport
   H+ [extracellular space] + L-Tyrosine [extracellular space] -> H+ [cytosol] + L-Tyrosine [cytosol]
   Genes: k141_75_89 or k141_90_4
   Rhea 28875, 28876; MetaNetX MNXR105003

176. Urate permease
   H+ [extracellular space] + Urate [extracellular space] -> H+ [cytosol] + Urate [cytosol]
   Genes: k141_108_245
   MetaNetX MNXR105146

177. Uracil transport in via proton symport
   H+ [extracellular space] + Uracil [extracellular space] -> H+ [cytosol] + Uracil [cytosol]
   Genes: k141_108_245 or k141_18_18 or k141_64_231 or k141_92_19
   Rhea 29239, 29240; MetaNetX MNXR105148

178. L-valine transport via ABC system
   ATP [cytosol] + H2O [cytosol] + L-Valine [extracellular space] -> ADP [cytosol] + H+ [cytosol] + Phosphate [cytosol] + L-Valine [cytosol]
   Genes: k141_18_66 or k141_30_83 or k141_37_57 or k141_37_58 or (k141_25_79 and k141_25_80 and k141_25_81 and k141_25_82)
   Rhea 29803, 29804; MetaNetX MNXR105187

179. L valine reversible transport via proton symport
   H+ [extracellular space] + L-Valine [extracellular space] -> H+ [cytosol] + L-Valine [cytosol]
   Genes: k141_105_96
   MetaNetX MNXR105188

180. Xanthine transport in via proton symport
   H+ [extracellular space] + Xanthine [extracellular space] -> H+ [cytosol] + Xanthine [cytosol]
   Genes: k141_108_240 or k141_108_245 or k141_76_22
   Rhea 29663, 29664; MetaNetX MNXR105227

181. Xylotriose ABC transport
   ATP [cytosol] + H2O [cytosol] + Xylotriose [extracellular space] -> ADP [cytosol] + H+ [cytosol] + Phosphate [cytosol] + Xylotriose [cytosol]
   Genes: k141_20_131
   MetaNetX MNXR105250

182. Oligo-xylan ABC transport
   ATP [cytosol] + H2O [cytosol] + Xylan (4 backbone units, 1 glcur side chain) [extracellular space] -> ADP [cytosol] + H+ [cytosol] + Phosphate [cytosol] + Xylan (4 backbone units, 1 glcur side chain) [cytosol]
   Genes: k141_20_131 or (k141_20_132 and k141_20_80 and k141_68_73 and k141_76_151 and k141_76_152)
   MetaNetX MNXR105251

183. Xylobiose ABC transport
   ATP [cytosol] + H2O [cytosol] + Xylobiose [extracellular space] -> ADP [cytosol] + H+ [cytosol] + Phosphate [cytosol] + Xylobiose [cytosol]
   Genes: k141_20_131
   MetaNetX MNXR105252

184. D-xylose transport via ABC system
   ATP [cytosol] + H2O [cytosol] + D-Xylose [extracellular space] -> ADP [cytosol] + H+ [cytosol] + Phosphate [cytosol] + D-Xylose [cytosol]
   Genes: k141_20_131 or (k141_55_7 and k141_55_8) or (k141_20_132 and k141_20_80 and k141_68_73 and k141_76_151 and k141_76_152)
   Rhea 29899, 29900; MetaNetX MNXR105268

185. D-xylose transport in via proton symport
   H+ [extracellular space] + D-Xylose [extracellular space] -> H+ [cytosol] + D-Xylose [cytosol]
   Genes: k141_108_184 or k141_108_307
   Rhea 28959, 28960; MetaNetX MNXR105271

186. Facilitated diffusion
   Folate [extracellular space] -> Folate [cytosol]
   Genes: k141_108_291
   MetaNetX MNXR105408

187. Acetoin transport via ABC system
   R Acetoin [extracellular space] + ATP [cytosol] + H2O [cytosol] -> R Acetoin [cytosol] + ADP [cytosol] + H+ [cytosol] + Phosphate [cytosol]
   Genes: k141_102_91 or (k141_102_91 and k141_19_101)
   MetaNetX MNXR95424

188. Acetoin efflux  via ABC system
   R Acetoin [cytosol] + ATP [cytosol] + H2O [cytosol] -> R Acetoin [extracellular space] + ADP [cytosol] + H+ [cytosol] + Phosphate [cytosol]
   Genes: k141_102_91 and k141_19_101
   MetaNetX MNXR95425

189. Arginineornithine antiporter
   L-Arginine [extracellular space] + L Ornithine [cytosol] <-> L-Arginine [cytosol] + L Ornithine [extracellular space]
   Genes: k141_6_1

190. Ornithine transport in via proton symport
   H+ [extracellular space] + L Ornithine [extracellular space] -> H+ [cytosol] + L Ornithine [cytosol]
   Genes: k141_37_365
   MetaNetX MNXR102224

191. Cadminum transport out via antiport
   Cadmium [cytosol] + H+ [extracellular space] + Potassium [extracellular space] -> Cadmium [extracellular space] + H+ [cytosol] + Potassium [cytosol]
   Genes: k141_19_3
   MetaNetX MNXR96498

192. Potassium transport via uniport (facilitated diffusion)
   Potassium [extracellular space] <-> Potassium [cytosol]
   Genes: k141_107_11 or k141_20_85
   Rhea 29463, 29464; MetaNetX MNXR100950

193. NAKtr
   Potassium [cytosol] + Sodium [extracellular space] -> Potassium [extracellular space] + Sodium [cytosol]
   Genes: k141_105_17
   MetaNetX MNXR101907

194. Potassium ABC transporter, EC 3.6.3.10, 3.6.3.12
   ATP [cytosol] + H2O [cytosol] + Potassium [extracellular space] -> ADP [cytosol] + H+ [cytosol] + Potassium [cytosol] + Phosphate [cytosol]
   Genes: k141_50_48 or k141_50_49 or (k141_50_48 and k141_50_49) or (k141_50_48 and k141_50_49 and k141_50_50)
   Rhea 16777, 16778; MetaNetX MNXR100657

195. Ammonium transport out via K+ antiport
   Potassium [cytosol] + Ammonium [extracellular space] -> Potassium [extracellular space] + Ammonium [cytosol]
   Genes: k141_105_43
   MetaNetX MNXR101952

196. Zinc transport out via antiport
   H+ [extracellular space] + Potassium [extracellular space] + Zinc [cytosol] -> H+ [cytosol] + Potassium [cytosol] + Zinc [extracellular space]
   Genes: k141_19_3
   MetaNetX MNXR105279

197. Zinc transport via ABC system, EC 3.6.3.5
   ATP [cytosol] + H2O [cytosol] + Zinc [extracellular space] -> ADP [cytosol] + H+ [cytosol] + Phosphate [cytosol] + Zinc [cytosol]
   Genes: k141_25_67 or k141_34_12 or k141_37_110 or (k141_34_14 and k141_37_110) or (k141_37_109 and k141_37_110) or (k141_37_110 and k141_37_6) or (k141_34_14 and k141_37_110 and k141_37_111) or (k141_108_343 and k141_25_56 and k141_25_57 and k141_25_58 and k141_25_59)
   Rhea 29795, 29796; MetaNetX MNXR105281

198. Choline transport via ABC system
   ATP [cytosol] + Choline [extracellular space] + H2O [cytosol] -> ADP [cytosol] + Choline [cytosol] + H+ [cytosol] + Phosphate [cytosol]
   Genes: k141_68_122 or (k141_68_120 and k141_68_122) or (k141_68_122 and k141_68_123) or (k141_108_24 and k141_68_120 and k141_68_122)
   Rhea 38715, 38716; MetaNetX MNXR96691

199. T00114b
   ATP [cytosol] + Choline [cytosol] + H2O [cytosol] -> ADP [cytosol] + Choline [extracellular space] + H+ [cytosol] + Phosphate [cytosol]
   Genes: k141_68_122

200. Cobalt (Co+2) transport via diffusion (extracellular to cytoplasm)
   Co2+ [cytosol] <-> Co2+ [extracellular space]
   Genes: k141_46_45 or k141_52_33
   Rhea 28578, 28579; MetaNetX MNXR96821

201. Cobalt transport via ABC system
   ATP [cytosol] + Co2+ [extracellular space] + H2O [cytosol] -> ADP [cytosol] + Co2+ [cytosol] + H+ [cytosol] + Phosphate [cytosol]
   Genes: k141_108_291 or k141_30_72 or k141_68_41 or (k141_108_343 and k141_25_56 and k141_25_57 and k141_25_58 and k141_25_59)
   Rhea 32779, 32780; MetaNetX MNXR96862

202. Copper transport via ABC system, EC 3.6.3.4
   ATP [cytosol] + Copper [extracellular space] + H2O [cytosol] -> ADP [cytosol] + Copper [cytosol] + H+ [cytosol] + Phosphate [cytosol]
   Genes: k141_105_12
   Rhea 10376, 10377; MetaNetX MNXR96952

203. Copper export via ATPase, EC 3.6.3.4
   ATP [cytosol] + Copper [cytosol] + H2O [cytosol] -> ADP [cytosol] + Copper [extracellular space] + H+ [cytosol] + Phosphate [cytosol]
   Genes: k141_105_12
   Rhea 10376, 10377; MetaNetX MNXR96950

204. LACLt2
   L-Lactate [extracellular space] <-> L-Lactate [cytosol]
   Genes: k141_76_90

205. L LACt3
   H+ [extracellular space] + L-Lactate [cytosol] -> H+ [cytosol] + L-Lactate [extracellular space]
   Genes: k141_43_19
   MetaNetX MNXR101278

206. Magnesium transport via ABC system, EC 3.6.3.2
   ATP [cytosol] + H2O [cytosol] + Magnesium [extracellular space] -> ADP [cytosol] + H+ [cytosol] + Magnesium [cytosol] + Phosphate [cytosol]
   Genes: k141_48_138
   Rhea 10260, 10261; MetaNetX MNXR101505

207. Magnesium transport in/out via permease (no H+)
   Magnesium [cytosol] <-> Magnesium [extracellular space]
   Genes: k141_25_12 or k141_46_45 or k141_52_33
   Rhea 29827, 29828; MetaNetX MNXR101507

208. Manganese transport via ABC system, EC 3.6.3.35
   ATP [cytosol] + H2O [cytosol] + Manganese [extracellular space] -> ADP [cytosol] + H+ [cytosol] + Manganese [cytosol] + Phosphate [cytosol]
   Genes: k141_100_147 or k141_37_110 or (k141_34_12 and k141_34_13) or (k141_19_11 and k141_34_11 and k141_34_14) or (k141_34_11 and k141_34_13 and k141_37_110)
   Rhea 17365, 17366; MetaNetX MNXR101680

209. T0034b, EC 3.6.3.35
   ATP [cytosol] + H2O [cytosol] + Manganese [cytosol] -> ADP [cytosol] + H+ [cytosol] + Manganese [extracellular space] + Phosphate [cytosol]
   Genes: k141_37_109

210. Manganese transport in via proton symport
   H+ [extracellular space] + Manganese [extracellular space] -> H+ [cytosol] + Manganese [cytosol]
   Genes: k141_64_127
   Rhea 29007, 29008; MetaNetX MNXR101681

211. Mn2t
   2 H+ [extracellular space] + Manganese [cytosol] -> 2 H+ [cytosol] + Manganese [extracellular space]
   Genes: k141_64_127

212. Molybdate transport via ABC system, EC 3.6.3.29
   ATP [cytosol] + H2O [cytosol] + Molybdate [extracellular space] -> ADP [cytosol] + H+ [cytosol] + Molybdate [cytosol] + Phosphate [cytosol]
   Genes: k141_19_15 or k141_19_16 or (k141_19_14 and k141_19_15) or (k141_19_15 and k141_19_16) or (k141_19_15 and k141_37_260) or (k141_19_15 and k141_75_132) or (k141_19_16 and k141_64_148) or (k141_64_148 and k141_75_132) or (k141_19_14 and k141_19_15 and k141_19_16)
   Rhea 22020, 22021; MetaNetX MNXR101689

213. T06232b, EC 3.6.3.29
   ATP [cytosol] + H2O [cytosol] + Molybdate [cytosol] -> ADP [cytosol] + H+ [cytosol] + Molybdate [extracellular space] + Phosphate [cytosol]
   Genes: k141_19_15 and k141_37_260

214. Nickel transport via ABC system, EC 3.6.3.24
   ATP [cytosol] + H2O [cytosol] + Nickel [extracellular space] -> ADP [cytosol] + H+ [cytosol] + Nickel [cytosol] + Phosphate [cytosol]
   Genes: k141_75_2 or (k141_20_132 and k141_25_57 and k141_68_73) or (k141_25_56 and k141_25_57 and k141_25_59 and k141_30_58) or (k141_108_343 and k141_25_56 and k141_25_57 and k141_25_58 and k141_25_59)
   Rhea 15557, 15558; MetaNetX MNXR101959

215. Nickel transport in/out via permease(noH+)
   Nickel [cytosol] <-> Nickel [extracellular space]
   Genes: k141_52_33
   Rhea 29831, 29832; MetaNetX MNXR101958

216. Nitrite transport in via proton symport, reversible
   H+ [extracellular space] + Nitrite [extracellular space] -> H+ [cytosol] + Nitrite [cytosol]
   Genes: k141_20_61 or k141_25_166 or k141_64_226
   MetaNetX MNXR101984

217. Nitrite transport out via proton antiport
   H+ [extracellular space] + Nitrite [cytosol] -> H+ [cytosol] + Nitrite [extracellular space]
   Genes: k141_25_166
   Rhea 28979, 28980; MetaNetX MNXR101985

218. D-ribose transport via ABC system, EC 3.6.3.17
   ATP [cytosol] + H2O [cytosol] + D-Ribose [extracellular space] -> ADP [cytosol] + H+ [cytosol] + Phosphate [cytosol] + D-Ribose [cytosol]
   Genes: k141_25_85 or (k141_100_173 and k141_25_86) or (k141_55_7 and k141_55_8) or (k141_100_116 and k141_55_7 and k141_76_127) or (k141_100_173 and k141_25_84 and k141_25_86) or (k141_55_6 and k141_55_7 and k141_55_8) or (k141_55_6 and k141_55_7 and k141_55_8 and k141_55_9)
   Rhea 29903, 29904; MetaNetX MNXR104034

219. D ribose transport out via ABC system
   ATP [cytosol] + H2O [cytosol] + D-Ribose [cytosol] -> ADP [cytosol] + H+ [cytosol] + Phosphate [cytosol] + D-Ribose [extracellular space]
   Genes: k141_55_6 and k141_55_7 and k141_55_8 and k141_55_9
   Rhea 29903, 29904; MetaNetX MNXR104035